Cardiolipin Biosynthesis CL(a-13:0/a-15:0/18:2(9Z,11Z)/19:0) (SMP0411381)

Organism: Mus musculus
Category: Metabolite Pathway / Metabolic

Description:
Cardiolipin (CL) is an important component of the inner mitochondrial membrane where it constitutes about 20% of the total lipid composition. It is essential for the optimal function of numerous enzymes that are involved in mitochondrial energy metabolism (Wikipedia). Cardiolipin biosynthesis occurs mainly in the mitochondria, but there also exists an alternative synthesis route for CDP-diacylglycerol that takes place in the endoplasmic reticulum. This second route may supplement this pathway. All membrane-localized enzymes are coloured dark green in the image. First, dihydroxyacetone phosphate (or glycerone phosphate) from glycolysis is used by the cytosolic enzyme glycerol-3-phosphate dehydrogenase [NAD(+)] to synthesize sn-glycerol 3-phosphate. Second, the mitochondrial outer membrane enzyme glycerol-3-phosphate acyltransferase esterifies an acyl-group to the sn-1 position of sn-glycerol 3-phosphate to form 1-acyl-sn-glycerol 3-phosphate (lysophosphatidic acid or LPA). Third, the enzyme 1-acyl-sn-glycerol-3-phosphate acyltransferase converts LPA into phosphatidic acid (PA or 1,2-diacyl-sn-glycerol 3-phosphate) by esterifying an acyl-group to the sn-2 position of the glycerol backbone. PA is then transferred to the inner mitochondrial membrane to continue cardiolipin synthesis. Fourth, magnesium-dependent phosphatidate cytidylyltransferase catalyzes the conversion of PA into CDP-diacylglycerol. Fifth, CDP-diacylglycerol--glycerol-3-phosphate 3-phosphatidyltransferase synthesizes phosphatidylglycerophosphate (PGP). Sixth, phosphatidylglycerophosphatase and protein-tyrosine phosphatase dephosphorylates PGP to form phosphatidylglycerol (PG). Last, cardiolipin synthase catalyzes the synthesis of cardiolipin by transferring a phosphatidyl group from a second CDP-diacylglycerol to PG. It requires a divalent metal cation cofactor.

References:
PMID 3027100, PMID 3755721, PMID 3015943, PMID 1721057, PMID 16682971, PMID 16141072